# Cardiolipin Biosynthesis CL(10:0/11:0/i-20:0/i-22:0) (SMP0176412, PW178104)

Organism: Homo sapiens
Category: Metabolic

## Description
Cardiolipin (CL) is an important component of the inner mitochondrial membrane where it constitutes about 20% of the total lipid composition. It is essential for the optimal function of numerous enzymes that are involved in mitochondrial energy metabolism (Wikipedia). Cardiolipin biosynthesis occurs mainly in the mitochondria, but there also exists an alternative synthesis route for CDP-diacylglycerol that takes place in the endoplasmic reticulum. This second route may supplement this pathway. All membrane-localized enzymes are coloured dark green in the image. First, dihydroxyacetone phosphate (or glycerone phosphate) from glycolysis is used by the cytosolic enzyme glycerol-3-phosphate dehydrogenase [NAD(+)] to synthesize sn-glycerol 3-phosphate. Second, the mitochondrial outer membrane enzyme glycerol-3-phosphate acyltransferase esterifies an acyl-group to the sn-1 position of sn-glycerol 3-phosphate to form 1-acyl-sn-glycerol 3-phosphate (lysophosphatidic acid or LPA). Third, the enzyme 1-acyl-sn-glycerol-3-phosphate acyltransferase converts LPA into phosphatidic acid (PA or 1,2-diacyl-sn-glycerol 3-phosphate) by esterifying an acyl-group to the sn-2 position of the glycerol backbone. PA is then transferred to the inner mitochondrial membrane to continue cardiolipin synthesis. Fourth, magnesium-dependent phosphatidate cytidylyltransferase catalyzes the conversion of PA into CDP-diacylglycerol. Fifth, CDP-diacylglycerol--glycerol-3-phosphate 3-phosphatidyltransferase synthesizes phosphatidylglycerophosphate (PGP). Sixth, phosphatidylglycerophosphatase and protein-tyrosine phosphatase dephosphorylates PGP to form phosphatidylglycerol (PG). Last, cardiolipin synthase catalyzes the synthesis of cardiolipin by transferring a phosphatidyl group from a second CDP-diacylglycerol to PG. It requires a divalent metal cation cofactor.

## Reactions among these elements
1. Dihydroxyacetone phosphate + NADH => Glycerol 3-phosphate + NAD; catalyst: Glycerol-3-phosphate dehydrogenase [NAD(+)], cytoplasmic (GPD1)
2. Decanoyl-CoA + Glycerol 3-phosphate => Coenzyme A + LysoPA(10:0/0:0); catalyst: Glycerol-3-phosphate acyltransferase (GPAM), glycerol-3-phosphate acyltransferase

## Proteins
Glycerol-3-phosphate dehydrogenase [NAD(+)], cytoplasmic (GPD1, P21695); 1-Acyl-sn-glycerol-3-phosphate acyltransferase epsilon (AGPAT5, Q9NUQ2); Phosphatidate cytidylyltransferase 2 (CDS2, O95674); CDP-diacylglycerol--glycerol-3-phosphate 3-phosphatidyltransferase, mitochondrial (PGS1, Q32NB8); Phosphatidylglycerophosphatase and protein-tyrosine phosphatase 1 (PTPMT1, Q8WUK0); Cardiolipin synthase (CRLS1, Q9UJA2); Glycerol-3-phosphate acyltransferase

## Genes in the diagram
GPAM

## Metabolites
CDP-DG(i-20:0/i-22:0); Coenzyme A; Cytidine monophosphate; Cytidine triphosphate; Decanoyl-CoA; Dihydroxyacetone phosphate; Glycerol 3-phosphate; Hydrogen Ion; LysoPA(10:0/0:0); NAD; NADH; PG(16:0/16:0); Phosphate; Pyrophosphate; Undecanoyl-CoA; Water

## References
PMID 16678169, PMID 21173190, PMID 22409430, PMID 18238778, PMID 16460752, PMID 24549054, PMID 7772607, PMID 14702039, PMID 17974005